Phenylalanine metabolism in Clostridium symbiosum WAL 14163
Subsystem of AGORA2 Clostridium symbiosum WAL 14163, a genome-scale metabolic model of Clostridium symbiosum WAL 14163, version 2.01. It holds 15 reactions and 29 genes.

1. 3-deoxy-D-arabino-heptulosonate 7-phosphate synthetase (DDPA), EC 4.1.2.15
   D-Erythrose 4-phosphate + H2O + Phosphoenolpyruvate => 2-Dehydro-3-deoxy-D-arabino-heptonate 7-phosphate + phosphate  (cytosol)
   Genes: 742740.3.peg.1426 and 742740.3.peg.859

2. 3-dehydroquinate synthase (DHQS), EC 4.2.3.4
   2-Dehydro-3-deoxy-D-arabino-heptonate 7-phosphate => 3-Dehydroquinate + phosphate  (cytosol)
   Genes: 742740.3.peg.4418

3. 3-dehydroquinate dehydratase, irreversible (DHQTi), EC 4.2.1.10
   3-Dehydroquinate => 3-Dehydroshikimate + H2O  (cytosol)
   Genes: 742740.3.peg.1597 or 742740.3.peg.4829

4. shikimate dehydrogenase (SHK3Dr), EC 1.1.1.25
   3-Dehydroshikimate + H+ + NADPH <=> NADP+ + Shikimate  (cytosol)
   Genes: 742740.3.peg.4042 or 742740.3.peg.4227

5. shikimate kinase (SHKK), EC 2.7.1.71
   ATP + Shikimate => ADP + H+ + Shikimate 5-phosphate  (cytosol)
   Genes: 742740.3.4027_1.peg or 742740.3.4227_1.peg

6. 3-phosphoshikimate 1-carboxyvinyltransferase (PSCVT), EC 2.5.1.19
   Phosphoenolpyruvate + Shikimate 5-phosphate <=> 5-O-(1-Carboxyvinyl)-3-phosphoshikimate + phosphate  (cytosol)
   Genes: 742740.3.861_6.peg

7. chorismate synthase (CHORS), EC 4.2.3.5
   5-O-(1-Carboxyvinyl)-3-phosphoshikimate => chorismate + phosphate  (cytosol)
   Genes: 742740.3.2698_9.peg

8. chorismate mutase (CHORM), EC 5.4.99.5
   chorismate => Prephenate  (cytosol)
   Genes: 742740.3.15_10_13.peg

9. L-arogenate:2-oxoglutarate aminotransferase (LARGNAT), EC 2.6.1.57
   L-Arogenate + Oxaloacetate <=> L-aspartate + Prephenate  (cytosol)
   Genes: 742740.3.1168_16_21.peg or 742740.3.1168_16_21.peg or 742740.3.1313_21.peg or 742740.3.1386_20.peg or 742740.3.2191_21.peg or 742740.3.2738_21.peg or 742740.3.3188_21.peg or 742740.3.3376_21.peg

10. prephenate dehydratase (PPNDH), EC 4.2.1.51
   H+ + Prephenate => CO2 + H2O + keto-phenylpyruvate  (cytosol)
   Genes: 742740.3.15_10_13.peg

11. Phenylalanine Transaminase (PHETA1), EC 2.6.1.1, 2.6.1.42, 2.6.1.5, 2.6.1.57, 2.6.1.58, 2.6.1.9
   2-Oxoglutarate + L-phenylalanine <=> L-glutamate + keto-phenylpyruvate  (cytosol)
   Genes: 742740.3.1168_16_21.peg or 742740.3.1168_16_21.peg or 742740.3.1313_21.peg or 742740.3.1386_20.peg or 742740.3.2191_21.peg or 742740.3.2738_21.peg or 742740.3.3188_21.peg or 742740.3.3376_21.peg

12. 4-hydroxy-2-oxopentanoate aldolase (HOPNTAL), EC 4.1.3.39
   4-Hydroxy-2-oxopentanoate => Acetaldehyde + Pyruvate  (cytosol)
   Genes: 742740.3.peg.1546 or 742740.3.peg.1737 or 742740.3.peg.1841 or 742740.3.peg.3749

13. Trans-Cinnamyl-CoA oxidoreductase, electron bifurcating (CINNMCOADH)
   Trans-Cinnamyl-CoA + Oxidized ferredoxin + 2 H+ + 2 NADH <=> Reduced ferredoxin + 2 NAD+ + Phenylpropanoyl-CoA  (cytosol)
   Genes: 742740.3.5060.peg or 742740.3.5061.peg or 742740.3.5062.peg

14. Phenylpropanoyl-CoA:Phenyllactate CoA-transferase (PPPNCOAPLACOAT)
   Phenyllactate + Phenylpropanoyl-CoA <=> Phenyllactyl-CoA + Phenylpropanoate  (cytosol)
   Genes: 742740.3.5057.peg

15. Phenyllactyl-CoA dehydratase (PLACOAD)
   Phenyllactyl-CoA <=> Trans-Cinnamyl-CoA + H2O  (cytosol)
   Genes: 742740.3.5058.peg or 742740.3.5059.peg

Genes: 742740.3.15_10_13.peg, 742740.3.2698_9.peg, 742740.3.5060.peg, 742740.3.5061.peg, 742740.3.5062.peg, 742740.3.peg.1426, 742740.3.peg.859, 742740.3.peg.4418, 742740.3.peg.1597, 742740.3.peg.4829, 742740.3.peg.1546, 742740.3.peg.1737, 742740.3.peg.1841, 742740.3.peg.3749, 742740.3.1168_16_21.peg, 742740.3.1313_21.peg, 742740.3.1386_20.peg, 742740.3.2191_21.peg, 742740.3.2738_21.peg, 742740.3.3188_21.peg, 742740.3.3376_21.peg, 742740.3.5058.peg, 742740.3.5059.peg, 742740.3.5057.peg, 742740.3.861_6.peg, 742740.3.peg.4042, 742740.3.peg.4227, 742740.3.4027_1.peg, 742740.3.4227_1.peg